atrazine degradation I (aerobic) in an organism or community that the file does not name
Subsystem of AOryzifermentans (Anna-cell/mimeco), a genome-scale metabolic model of an organism or community that the file does not name. It holds 5 reactions and 1 gene.

- H2O + Atrazine <-> H+ + Cl- + Hydroxyatrazine in the cytosol. Atrazine chlorohydrolase (EC 3.8.1.8), encoded by WP_089178982.1.
- H2O + 2-Chloro-4-hydroxy-6-amino-1,3,5-triazine <-> H+ + Cl- + Ammelide in the cytosol. 4-(ethylamino)-2-hydroxy-6-(isopropylamino)-1,3,5-triazine ethylaminohydrolase (EC 3.5.4.43), encoded by WP_089178982.1.
- H2O + H+ + Ammelide <-> NH3 + Cyanuric acid in the cytosol. N-isopropylammelide isopropylaminohydrolase (EC 3.5.4.42), no gene assigned.
- H2O + H+ + N-Isopropylammelide <-> Cyanuric acid + 2-Propanamine in the cytosol. N-Isopropylammelide isopropylaminohydrolase (EC 3.5.4.42), no gene assigned.
- H2O + H+ + Hydroxyatrazine <-> Ethylamine + N-Isopropylammelide in the cytosol. 4-(Ethylamino)-2-hydroxy-6-(isopropylamino)-1,3,5-triazine ethylaminohydrolase (EC 3.5.4.43), encoded by WP_089178982.1.